Methylglyoxal Metabolism in an organism or community that the file does not name
Subsystem of E_coli_H10407 (behzadk/ParaGEM), a genome-scale metabolic model of an organism or community that the file does not name. It holds 5 reactions and 10 genes.
The model file names no subsystems; reactions are grouped by the subsystem or pathway that their identifiers have in BiGG, VMH, KEGG or MetaCyc, so a group may be only a fragment of its pathway.

reaction | equation | compartment | EC | gene rule | PMID
MGSA: Methylglyoxal synthase | Dihydroxyacetone phosphate => Methylglyoxal + Phosphate | cytosol | 4.2.3.3 | CBJ00542_1 or CBJ01729_1 (can also be spontaneous) | -
ALR2: Aldose reductase (methylglyoxal) | H+ + Methylglyoxal + NADPH => Acetol + NADP+ | cytosol | 1.1.1.- | CBI99698_1 or CBJ01317_1 or CBJ02775_1 or CBJ02784_1 | -
LALDO2x: D-Lactaldehyde:NAD+ 1-oxidoreductase | H+ + Methylglyoxal + NADH => D-Lactaldehyde + NAD+ | cytosol | 1.1.1.79 | CBJ03719_1 | -
LGTHL: Lactoylglutathione lyase | Reduced glutathione + Methylglyoxal => (R)-S-Lactoylglutathione | cytosol | 4.4.1.5 | CBJ01190_1 | -
GLYOX: Hydroxyacylglutathione hydrolase | H2O + (R)-S-Lactoylglutathione => Reduced glutathione + H+ + D-Lactate | cytosol | 3.1.2.6 | CBI99703_1 or CBJ00503_1 | -